AGORA2 Proteus mirabilis WGLW4: Vitamin A metabolism
Organism: Proteus mirabilis WGLW4
5 reactions and 9 genes.
Reactions are grouped by the subsystem they have in other AGORA2 strains.

1. Beta-Carotene Dioxygenase (BCDO), EC 1.13.11.63, 1.14.99.36
   beta-carotene + O2 -> 2 All-trans-Retinal  (cytoplasm)
   Genes: WP_004245042.1

2. Retinol Dehydrogenase (All-Trans) (RDH1), EC 1.1.1.1, 1.1.1.105
   Nicotinamide adenine dinucleotide + All-trans-Retinol <-> proton + Nicotinamide adenine dinucleotide - reduced + All-trans-Retinal  (cytoplasm)
   Genes: WP_004245865.1 or HMPREF1310_RS08595 or WP_004244521.1 or WP_004250078.1 or HMPREF1310_RS12595

3. Retinol Isomerase (11-Cis) (RETI1), EC 5.2.1.7
   All-trans-Retinol <-> 11-cis-retinol  (cytoplasm)
   Genes: WP_004249716.1

4. Long-Chain-Alcohol O-Fatty-Acyltransferase (HMR_6671), EC 2.3.1.75, 2.3.1.76, 2.3.1.135
   Palmitoyl-CoA (n-C16:0CoA) + 11-cis-retinol <-> 11-Cis-Retinyl-Palmitate + Coenzyme A  (cytoplasm)
   Genes: HMPREF1310_RS06880 or WP_004250692.1

5. Acyl-CoA:retinol O-acyltransferase (RTNLAT)
   Acyl coenzyme A + All-trans-Retinol <-> Retinyl Ester + Coenzyme A + proton  (cytoplasm)
   Genes: HMPREF1310_RS06880 or WP_004250692.1

Genes: WP_004245042.1, HMPREF1310_RS06880, WP_004250692.1, WP_004245865.1, HMPREF1310_RS08595, WP_004244521.1, WP_004250078.1, HMPREF1310_RS12595, WP_004249716.1